Generated by homology with MetaCyc database (JunGeng/Microbiota-D3): Calvin-Benson-Bassham cycle
Organism: Bilophila wadsworthia ATCC 49260
8 reactions and 10 genes.

1. fructose-1,6-bisphosphatase;fructose 1,6-bisphosphatase;fructose-1,6-biphosphate phosphatase, EC 3.1.3.11
   beta-D-fructose 1,6-bisphosphate + H2O → beta-D-fructofuranose 6-phosphate + phosphate  (system)
   Genes: WP_005026687.1 or WP_081847591.1

2. transketolase;D-fructose 6-phosphate:D-glyceraldehyde-3-phosphate glycolaldehydetransferase, EC 2.2.1.1
   D-erythrose 4-phosphate + D-xylulose 5-phosphate ⇌ beta-D-fructofuranose 6-phosphate + D-glyceraldehyde 3-phosphate  (system)
   Genes: WCP94_RS01965 or WP_029435740.1 or WP_029436006.1

3. fructose-bisphosphate aldolase;fructose-1,6-bisphosphate aldolase;D-fructose-1,6-bisphosphate D-glyceraldehyde-3-phosphate-lyase (glycerone-phosphate-forming);fructose bisphosphate aldolase;D-fructose 1,6-bisphosphate aldolase, EC 4.1.2.13
   beta-D-fructose 1,6-bisphosphate ⇌ glycerone phosphate + D-glyceraldehyde 3-phosphate  (system)
   Genes: WP_005027906.1

4. triose phosphate isomerase;D-glyceraldehyde-3-phosphate aldose-ketose-isomerase;triosephosphate isomerase;triose-phosphate isomerase, EC 5.3.1.1
   D-glyceraldehyde 3-phosphate ⇌ glycerone phosphate  (system)
   Genes: tpiA

5. transketolase;sedoheptulose-7-phosphate:D-glyceraldehyde-3-phosphate glycoaldehyde transferase, EC 2.2.1.1
   Sedoheptulose7-phosphate + D-glyceraldehyde 3-phosphate ⇌ ribose-5-phosphate + D-xylulose 5-phosphate  (system)
   Genes: WCP94_RS01965 or WP_029435740.1 or WP_029436006.1

6. ribose-5-phosphate isomerase;ribose-5-phosphate isomerase A;ribose 5-phosphate isomerase, EC 5.3.1.6
   ribose-5-phosphate ⇌ D-ribulose 5-phosphate  (system)
   Genes: rpiB

7. ribulose-phosphate 3-epimerase;ribulose phosphate 3-epimerase;pentose-5-phosphate 3-epimerase, EC 5.1.3.1
   D-ribulose 5-phosphate ⇌ D-xylulose 5-phosphate  (system)
   Genes: WP_005029476.1

8. phosphoglycerate kinase;3-phosphoglycerate kinase, EC 2.7.2.3
   ATP + 3-phospho-D-glycerate ⇌ ADP + 3-phospho-D-glyceroyl-phosphate  (system)
   Genes: WP_005026260.1 or tpiA